Phenylalanine, tyrosine and tryptophan biosynthesis in Saccharomyces cerevisiae S288C
Subsystem of Model Exported from COBRA Toolbox (hongzhonglu/yeast_GEM_multi_omics_analysis), a genome-scale metabolic model of Saccharomyces cerevisiae S288C. It holds 21 reactions and 14 genes.

- D-erythrose 4-phosphate + H2O + phosphoenolpyruvate -> 7-phospho-2-dehydro-3-deoxy-D-arabino-heptonic acid + phosphate in the cytoplasm. 2-deoxy-D-arabino-heptulosonate 7-phosphate synthetase, encoded by ARO3 or ARO4.
- D-erythrose 4-phosphate + H2O + phosphoenolpyruvate -> 7-phospho-2-dehydro-3-deoxy-D-arabino-heptonic acid + phosphate in the cytoplasm. 3-deoxy-D-arabino-heptulosonate 7-phosphate synthetase, encoded by ARO4 or ARO3.
- 7-phospho-2-dehydro-3-deoxy-D-arabino-heptonic acid -> 3-dehydroquinate + phosphate in the cytoplasm. 3-dehydroquinate synthase, encoded by ARO1.
- 3-dehydroquinate -> 3-dehydroshikimate + H2O in the cytoplasm. 3-dehydroquinate dehydratase, encoded by ARO1.
- 3-dehydroshikimate + H+ + NADPH -> NADP(+) + shikimate in the cytoplasm. shikimate dehydrogenase, encoded by ARO1.
- NADP(+) + prephenate -> 3-(4-hydroxyphenyl)pyruvate + CO2 + NADPH in the cytoplasm. prephenate dehydrogenase (NADP), encoded by TYR1.
- 3-(4-hydroxyphenyl)pyruvate + L-alanine <-> L-tyrosine + pyruvate in the cytoplasm. tyrosine transaminase, encoded by ARO9.
- L-phenylalanine + pyruvate <-> keto-phenylpyruvate + L-alanine in the cytoplasm. phenylalanine transaminase, encoded by ARO9. MetaNetX ID curated (PR #220) | KEGG ID curated (PR #220)
- 2-oxoglutarate + L-phenylalanine <-> keto-phenylpyruvate + L-glutamate in the cytoplasm. phenylalanine transaminase, encoded by ARO8. MetaNetX ID curated (PR #220)
- keto-phenylpyruvate + L-tryptophan -> indole-3-pyruvate + L-phenylalanine in the cytoplasm. tryptophan transaminase, encoded by ARO9.
- ATP + shikimate -> 3-phosphoshikimic acid + ADP + H+ in the cytoplasm. shikimate kinase, encoded by ARO1.
- 3-phosphoshikimic acid + phosphoenolpyruvate -> 5-O-(1-carboxyvinyl)-3-phosphoshikimic acid + phosphate in the cytoplasm. 3-phosphoshikimate 1-carboxyvinyltransferase, encoded by ARO1.
- 5-O-(1-carboxyvinyl)-3-phosphoshikimic acid -> chorismate + phosphate in the cytoplasm. chorismate synthase, encoded by ARO2.
- chorismate + L-glutamine -> anthranilate + H+ + L-glutamate + pyruvate in the cytoplasm. anthranilate synthase, encoded by TRP2 and TRP3.
- anthranilate + PRPP -> diphosphate + N-(5-phospho-beta-D-ribosyl)anthranilate in the cytoplasm. anthranilate phosphoribosyltransferase, encoded by TRP4.
- N-(5-phospho-beta-D-ribosyl)anthranilate -> 1-(2-carboxyphenylamino)-1-deoxy-D-ribulose 5-phosphate in the cytoplasm. phosphoribosylanthranilate isomerase, encoded by TRP1.
- 1-(2-carboxyphenylamino)-1-deoxy-D-ribulose 5-phosphate + H+ -> 1-C-(indol-3-yl)glycerol 3-phosphate + CO2 + H2O in the cytoplasm. indole-3-glycerol-phosphate synthase, encoded by TRP3.
- 1-C-(indol-3-yl)glycerol 3-phosphate + L-serine -> glyceraldehyde 3-phosphate + H2O + L-tryptophan in the cytoplasm. tryptophan synthase (indoleglycerol phosphate), encoded by TRP5.
- 2-oxoglutarate + L-tryptophan -> indole-3-pyruvate + L-glutamate in the cytoplasm. tryptophan transaminase, encoded by ARO8.
- chorismate -> prephenate in the cytoplasm. chorismate mutase, encoded by ARO7.
- H+ + prephenate -> CO2 + H2O + keto-phenylpyruvate in the cytoplasm. prephenate dehydratase, encoded by PHA2. MetaNetX ID curated (PR #220)

Genes: ARO3, ARO4, ARO1, TRP4, TRP2, TRP3, ARO7, ARO2, ARO8, TRP1, PHA2, TYR1, TRP5, ARO9